One subsystem of Path2Models BMID000000141457, a genome-scale metabolic model of Denitrovibrio acetiphilus (strain DSM 12809 / N2460): 1 reaction and 5 genes.
The model assigns no subsystems; reactions are grouped by the KEGG pathway of their KEGG reaction, so a group may be only a fragment of its pathway. Arrows are two-way because the pipeline did not curate directions.

1. R08034, EC 1.12.7.2, 1.12.99.6, 1.2.7.1, 1.2.7.4, 1.2.99.2, 2.1.1.245
   2,4-Diamino-6-nitrotoluene <=> 2,4-Diamino-6-hydroxylaminotoluene  (intracellular)
   Genes: Dacet_0134 or Dacet_1220 or Dacet_1223 or Dacet_2485 or Dacet_2486
   KEGG R08034

Subsystem: Nitrotoluene degradation